Drug metabolism - cytochrome P450 in Limosilactobacillus fermentum
Subsystem of Lactobacillus fermentum strain MTCC 25067 (Tjmoutinho/Lactobacillus), a genome-scale metabolic model of Limosilactobacillus fermentum. It holds 3 reactions and 5 genes.
The model file names no subsystems; reactions are grouped by the subsystem or pathway that their identifiers have in BiGG, VMH, KEGG or MetaCyc, so a group may be only a fragment of its pathway.

1. 4-hydroxy-5-phenyltetrahydro-1,3-oxazin-2-one:NAD+ oxidoreductase, EC 1.1.1.1
   NAD + 4-Hydroxy-5-phenyltetrahydro-1,3-oxazin-2-one <=> NADH + H+ + 5-Phenyl-1,3-oxazinane-2,4-dione  (cytosol)
   Genes: 1613_._155_._peg_._1696 or 1613_._155_._peg_._1756 or 1613_._155_._peg_._197 or 1613_._155_._peg_._314 or 1613_._155_._peg_._850

2. alcophosphamide:NAD+ oxidoreductase, EC 1.1.1.1
   NADH + H+ + Aldophosphamide <=> NAD + Alcophosphamide  (cytosol)
   Genes: 1613_._155_._peg_._1696 or 1613_._155_._peg_._1756 or 1613_._155_._peg_._197 or 1613_._155_._peg_._314 or 1613_._155_._peg_._850

3. 2-phenyl-1,3-propanediol monocarbamate:NAD+ oxidoreductase, EC 1.1.1.1
   NAD + 2-Phenyl-1,3-propanediol monocarbamate <=> NADH + H+ + 3-Carbamoyl-2-phenylpropionaldehyde  (cytosol)
   Genes: 1613_._155_._peg_._1696 or 1613_._155_._peg_._1756 or 1613_._155_._peg_._197 or 1613_._155_._peg_._314 or 1613_._155_._peg_._850